Miscellaneous in Escherichia coli KTE69
Subsystem of AGORA2 Escherichia coli KTE69, a genome-scale metabolic model of Escherichia coli KTE69, version 2.01. It holds 15 reactions and 25 genes.

- ADP + beta-L-Aldose 1-phosphate <-> ADP-aldose + hydrogenphosphate in the cytosol. ADP:alpha-D-aldose-1-phosphate adenylyltransferase, encoded by WP_001090361.1.
- Amide + Water <-> R total + Ammonium in the cytosol. Amide hydrolase, encoded by WP_001572166.1 or A1UA_RS02275.
- 2,3-bisphosphonato-D-glycerate(5-) + ATP + proton <-> ADP + Cyclic 2,3-bisphospho-D-glycerate + hydrogenphosphate in the cytosol. cyclic 2,3-diphosphoglycerate synthase, encoded by A1UA_RS08970 or WP_001219242.1.
- L-arginine + Glyceraldehyde 3-phosphate <-> proton + L-N2-(2-Carboxyethyl)arginine + hydrogenphosphate in the cytosol. D-Glyceraldehyde 3-phosphate phosphatase, encoded by WP_000357259.1 or A1UA_RS06300.
- Carbon dioxide + Water <-> proton + Bicarbonate in the cytosol. Carboxylic Acid Dissociation (EC 4.2.1.1), encoded by WP_000651599.1 or A1UA_RS23390.
- Peptidylproline-(Omega=0) <-> Peptidylproline-(Omega=180) in the cytosol. Peptidylproline Cis-Trans-Isomerase (EC 5.2.1.8), encoded by WP_000861334.1.
- N-Substituted-Aminoacyl-tRNA + Water -> N-Substituted-Amino-Acid + tRNA in the cytosol. Aminoacyl-tRNA Aminoacylhydrolase (EC 3.1.1.29), encoded by A1UA_RS03015.
- 2-Hydroxymethylnaphthalene + Nicotinamide adenine dinucleotide <-> 2-Naphthaldehyde + proton + Nicotinamide adenine dinucleotide - reduced in the cytosol. alcohol:NAD+ oxidoreductase, encoded by WP_001058802.1 or A1UA_RS04230 or A1UA_RS00435 or A1UA_RS14755 or A1UA_RS02675 or WP_000135343.1 or A1UA_RS13510.
- 1-Hydroxymethylnaphthalene + Nicotinamide adenine dinucleotide <-> 1-Naphthaldehyde + proton + Nicotinamide adenine dinucleotide - reduced in the cytosol. alcohol:NAD+ oxidoreductase, encoded by A1UA_RS04230 or A1UA_RS00435 or WP_001058802.1 or A1UA_RS13510 or A1UA_RS14755 or A1UA_RS02675 or WP_000135343.1.
- Water + Phosphate monoester <-> proton + alcohol + hydrogenphosphate in the cytosol. Orthophosphoric-monoester phosphohydrolase (alkaline optimum), encoded by WP_000114248.1.
- Nicotinamide adenine dinucleotide + Peptide diphthamide <-> proton + Nicotinamide + Peptide N-(ADP-D-ribosyl)diphthamide in the cytosol. NAD+:peptide-diphthamide N-(ADP-D-ribosyl)transferase, encoded by A1UA_RS24130 or WP_001552365.1.
- Primary alcohol + Nicotinamide adenine dinucleotide <-> Aldehyde + proton + Nicotinamide adenine dinucleotide - reduced in the cytosol. primary_alcohol:NAD+ oxidoreductase, encoded by WP_001058802.1 or A1UA_RS04230 or A1UA_RS00435 or A1UA_RS02675 or A1UA_RS14755 or WP_000135343.1 or A1UA_RS13510.
- [Acetyl-CoA carboxylase] phosphate + Water <-> [Acetyl-CoA carboxylase] + proton + hydrogenphosphate in the cytosol. [Acetyl-CoA carboxylase] phosphate phosphohydrolase, encoded by WP_000482901.1.
- Hydrogen peroxide + methanol -> formaldehyde + 2 Water in the cytosol. Peroxidase (Multiple Substrates) (EC 1.11.1.21, 1.11.1.6, 1.11.1.7), encoded by (A1UA_RS16490 or A1UA_RS02345) or (WP_001199157.1 or A1UA_RS02345).
- Secondary alcohol + Nicotinamide adenine dinucleotide <-> proton + Ketone + Nicotinamide adenine dinucleotide - reduced in the cytosol. Secondary_alcohol:NAD+ oxidoreductase, encoded by A1UA_RS04230 or A1UA_RS00435 or WP_001058802.1 or A1UA_RS13510 or A1UA_RS14755 or A1UA_RS02675 or WP_000135343.1.

Genes: WP_001090361.1, WP_001572166.1, A1UA_RS02275, A1UA_RS08970, WP_001219242.1, WP_000357259.1, A1UA_RS06300, WP_000651599.1, A1UA_RS23390, WP_000861334.1, A1UA_RS03015, WP_001058802.1, A1UA_RS04230, A1UA_RS00435, A1UA_RS14755, A1UA_RS02675, WP_000135343.1, A1UA_RS13510, WP_000114248.1, A1UA_RS24130, WP_001552365.1, WP_000482901.1, A1UA_RS16490, A1UA_RS02345, WP_001199157.1